One subsystem of Lactobacillus lindneri DSM 20690 = JCM 11027 (Tjmoutinho/Lactobacillus), a genome-scale metabolic model of Fructilactobacillus lindneri DSM 20690 = JCM 11027: 8 reactions and 7 genes.
The model file names no subsystems; reactions are grouped by the subsystem or pathway that their identifiers have in BiGG, VMH, KEGG or MetaCyc, so a group may be only a fragment of its pathway.

- H2O + Nicotinamide => NH3 + Niacin in the cytosol. Nicotinamide amidohydrolase (EC 3.5.1.19, 3.5.1.4), encoded by 1122148_._6_._peg_._939.
- PPi + Nicotinate ribonucleotide <=> PRPP + Niacin in the cytosol. Nicotinate D-ribonucleotide:diphosphate phosphoribosyltransferase (EC 2.4.2.11), encoded by 1122148_._6_._peg_._782.
- H+ + PRPP + Quinolinate => CO2 + PPi + Nicotinate ribonucleotide in the cytosol. Nicotinate-nucleotide:pyrophosphate phosphoribosyltransferase (carboxylating) (EC 2.4.2.19), encoded by 1122148_._6_._peg_._912.
- ATP + Nicotinate ribonucleotide <=> PPi + Deamido-NAD in the cytosol. ATP:nicotinamide-nucleotide adenylyltransferase (EC 2.7.7.1, 2.7.7.18), encoded by 1122148_._6_._peg_._515 or 1122148_._6_._peg_._515.
- ATP + NH3 + Deamido-NAD => NAD + PPi + AMP + 2 H+ in the cytosol. deamido-NAD+:ammonia ligase (AMP-forming) (EC 6.3.1.5, 6.3.5.1), encoded by 1122148_._6_._peg_._781.
- ATP + N-Ribosylnicotinamide <=> ADP + H+ + Nicotinamide ribonucleotide in the cytosol. ATP:N-ribosylnicotinamide 5'-phosphotransferase (EC 2.7.1.22), encoded by 1122148_._6_._peg_._351.
- ATP + Nicotinamide ribonucleotide <=> NAD + PPi in the cytosol. ATP:nicotinamide-nucleotide adenylyltransferase (EC 2.7.7.1, 2.7.7.18), encoded by 1122148_._6_._peg_._515.
- ATP + NAD <=> NADP + ADP + H+ in the cytosol. ATP:NAD+ 2'-phosphotransferase (EC 2.7.1.23), encoded by 1122148_._6_._peg_._1352.

Genes: 1122148_._6_._peg_._912, 1122148_._6_._peg_._939, 1122148_._6_._peg_._515, 1122148_._6_._peg_._782, 1122148_._6_._peg_._351, 1122148_._6_._peg_._1352, 1122148_._6_._peg_._781

Subsystem: Nicotinate and nicotinamide metabolism